Cardiolipin Biosynthesis CL(20:3(11Z,14Z,17Z)/18:2(9Z,12Z)/20:2(11Z,14Z)/18:4(6Z,9Z,12Z,15Z)) (SMP0703893)

Organism: Rattus norvegicus
Category: Metabolite Pathway / Metabolic

Description:
Cardiolipin (CL) is an important component of the inner mitochondrial membrane where it constitutes about 20% of the total lipid composition. It is essential for the optimal function of numerous enzymes that are involved in mitochondrial energy metabolism (Wikipedia). Cardiolipin biosynthesis occurs mainly in the mitochondria, but there also exists an alternative synthesis route for CDP-diacylglycerol that takes place in the endoplasmic reticulum. This second route may supplement this pathway. All membrane-localized enzymes are coloured dark green in the image. First, dihydroxyacetone phosphate (or glycerone phosphate) from glycolysis is used by the cytosolic enzyme glycerol-3-phosphate dehydrogenase [NAD(+)] to synthesize sn-glycerol 3-phosphate. Second, the mitochondrial outer membrane enzyme glycerol-3-phosphate acyltransferase esterifies an acyl-group to the sn-1 position of sn-glycerol 3-phosphate to form 1-acyl-sn-glycerol 3-phosphate (lysophosphatidic acid or LPA). Third, the enzyme 1-acyl-sn-glycerol-3-phosphate acyltransferase converts LPA into phosphatidic acid (PA or 1,2-diacyl-sn-glycerol 3-phosphate) by esterifying an acyl-group to the sn-2 position of the glycerol backbone. PA is then transferred to the inner mitochondrial membrane to continue cardiolipin synthesis. Fourth, magnesium-dependent phosphatidate cytidylyltransferase catalyzes the conversion of PA into CDP-diacylglycerol. Fifth, CDP-diacylglycerol--glycerol-3-phosphate 3-phosphatidyltransferase synthesizes phosphatidylglycerophosphate (PGP). Sixth, phosphatidylglycerophosphatase and protein-tyrosine phosphatase dephosphorylates PGP to form phosphatidylglycerol (PG). Last, cardiolipin synthase catalyzes the synthesis of cardiolipin by transferring a phosphatidyl group from a second CDP-diacylglycerol to PG. It requires a divalent metal cation cofactor.

References:
PMID 15057822, PMID 22673903, PMID 15489334, PMID 15632090